SRR9206208.asm1 (Gibbons-Lab/2021_microbiome_course_data): Xylan Metabolism
Organism: an organism or community that the file does not name
5 reactions and 3 genes.
The model file names no subsystems; reactions are grouped by the subsystem or pathway that their identifiers have in BiGG, VMH, KEGG or MetaCyc, so a group may be only a fragment of its pathway.

1. Alpha-glucuronidase, de-branching xylan
   H2O + Xylan (4 backbone units, 1 glcur side chain) <-> D-Glucuronate + Xylotetraose  (cytosol)

2. Exo-xylosidase
   3 H2O + Xylotetraose <-> 4 D-Xylose  (cytosol)
   Genes: k141_20_52 or k141_51_121

3. Exo-xylosidase
   2 H2O + Xylotriose <-> 3 D-Xylose  (cytosol)
   Genes: k141_20_52 or k141_51_121

4. Exo-xylosidase
   H2O + Xylobiose <-> 2 D-Xylose  (cytosol)
   Genes: k141_20_52 or k141_51_121

5. Xylanase (endo-acting) (extracellular)
   H2O + Xylan (8 backbone units, 2 glcur side chain) -> 2 Xylan (4 backbone units, 1 glcur side chain)  (extracellular space)
   Genes: k141_46_42